Glycerophospholipid metabolism in Enterococcus faecalis ERV81 (part 2 of 2)
Subsystem of AGORA2 Enterococcus faecalis ERV81, a genome-scale metabolic model of Enterococcus faecalis ERV81, version 2.01. It holds 175 reactions and 60 genes.

reaction | equation | compartment | EC | gene rule | PMID
isotetradecanoyl-glycerol-3-phosphate O-acyltransferase | Glycerol 3-phosphate + H+ + fa1coa,Iso-C14:0 CoA Isotetradecanoyl-CoA → 1-isotetradecanoyl-sn-glycerol 3-phosphate (12-methyl-tridecanoyl, iso-C14) + CoA | cytosol | 2.3.1.15 | WP_002382346.1 or (HMPREF1341_RS18110 and HMPREF1341_RS10710) | -
isotetradecanoyl-1-acylglycerol-3-phosphate O-acyltransferase | 1-isotetradecanoyl-sn-glycerol 3-phosphate (12-methyl-tridecanoyl, iso-C14) + fa1coa,Iso-C14:0 CoA Isotetradecanoyl-CoA → CoA + H+ + 1,2-diisotetradecanoyl-sn-glycerol 3-phosphate (12-methyl-tridecanoyl, iso-C14) | cytosol | 2.3.1.51 | HMPREF1341_RS06110 or WP_002367188.1 | -
isotetradecanoyl-phosphatidate cytidylyltransferase | CTP + H+ + 1,2-diisotetradecanoyl-sn-glycerol 3-phosphate (12-methyl-tridecanoyl, iso-C14) → CDP-1,2-diisotetradecanoylglycerol (12-methyl-tridecanoyl, iso-C14) + Diphosphate | cytosol | 2.7.7.41 | HMPREF1341_RS09770 or WP_002359680.1 | -
isotetradecanoyl-CDPdiacylglycerolsn-glycerol-3-phosphate 3-phosphatidyltransferase | CDP-1,2-diisotetradecanoylglycerol (12-methyl-tridecanoyl, iso-C14) + Glycerol 3-phosphate → CMP + H+ + Phosphatidylglycerophosphate (12-methyltridecanoyl, iso-C14) | cytosol | 2.7.8.5 | HMPREF1341_RS10890 or WP_002365382.1 | -
isotetradecanoyl-Phosphatidylglycerophosphate phosphohydrolase | H2O + Phosphatidylglycerophosphate (12-methyltridecanoyl, iso-C14) → Phosphatidylglycerol (12-methyltridecanoyl, iso-C14) + phosphate | cytosol | 3.1.3.27 | WP_010710809.1 | -
isopentadecanoyl-glycerol-3-phosphate O-acyltransferase | Glycerol 3-phosphate + H+ + fa3coa,Iso-C15:0 CoA Isopentadecanoyl-CoA → 1-isopentadecanoyl-sn-glycerol 3-phosphate (13-methyl-tetradecanoyl, iso-C15) + CoA | cytosol | 2.3.1.15 | WP_002382346.1 or (HMPREF1341_RS18110 and HMPREF1341_RS10710) | -
isopentadecanoyl-1-acylglycerol-3-phosphate O-acyltransferase | 1-isopentadecanoyl-sn-glycerol 3-phosphate (13-methyl-tetradecanoyl, iso-C15) + fa3coa,Iso-C15:0 CoA Isopentadecanoyl-CoA → CoA + H+ + 1,2-diisopentadecanoyl-sn-glycerol 3-phosphate (13-methyl-tetradecanoyl, iso-C15) | cytosol | 2.3.1.51 | HMPREF1341_RS06110 or WP_002367188.1 | -
isopentadecanoyl-phosphatidate cytidylyltransferase | CTP + H+ + 1,2-diisopentadecanoyl-sn-glycerol 3-phosphate (13-methyl-tetradecanoyl, iso-C15) → CDP-1,2-diisopentadecanoylglycerol (13-methyl-tetradecanoyl, iso-C15) + Diphosphate | cytosol | 2.7.7.41 | HMPREF1341_RS09770 or WP_002359680.1 | -
isopentadecanoyl-CDPdiacylglycerolsn-glycerol-3-phosphate 3-phosphatidyltransferase | CDP-1,2-diisopentadecanoylglycerol (13-methyl-tetradecanoyl, iso-C15) + Glycerol 3-phosphate → CMP + H+ + Phosphatidylglycerophosphate (13-methyltetradecanoyl, iso-C15) | cytosol | 2.7.8.5 | HMPREF1341_RS10890 or WP_002365382.1 | -
isopentadecanoyl-Phosphatidylglycerophosphate phosphohydrolase | H2O + Phosphatidylglycerophosphate (13-methyltetradecanoyl, iso-C15) → Phosphatidylglycerol (13-methyltetradecanoyl, iso-C15) + phosphate | cytosol | 3.1.3.27 | WP_010710809.1 | -
isohexadecanoyl-glycerol-3-phosphate O-acyltransferase | Glycerol 3-phosphate + H+ + fa6coa,Iso-C16:0 CoA Isohexadecanoyl-CoA → 1-isohexadecanoyl-sn-glycerol 3-phosphate (14-methyl-pentadecanoyl, iso-C16) + CoA | cytosol | 2.3.1.15 | WP_002382346.1 or (HMPREF1341_RS10710 and HMPREF1341_RS18110) | -
isohexadecanoyl-1-acylglycerol-3-phosphate O-acyltransferase | 1-isohexadecanoyl-sn-glycerol 3-phosphate (14-methyl-pentadecanoyl, iso-C16) + fa6coa,Iso-C16:0 CoA Isohexadecanoyl-CoA → CoA + H+ + 1,2-diisohexadecanoyl-sn-glycerol 3-phosphate (14-methyl-pentadecanoyl, iso-C16) | cytosol | 2.3.1.51 | HMPREF1341_RS06110 or WP_002367188.1 | -
isohexadecanoyl-phosphatidate cytidylyltransferase | CTP + H+ + 1,2-diisohexadecanoyl-sn-glycerol 3-phosphate (14-methyl-pentadecanoyl, iso-C16) → CDP-1,2-diisohexadecanoylglycerol (14-methyl-pentadecanoyl, iso-C16) + Diphosphate | cytosol | 2.7.7.41 | HMPREF1341_RS09770 or WP_002359680.1 | -
isohexadecanoyl-CDPdiacylglycerolsn-glycerol-3-phosphate 3-phosphatidyltransferase | CDP-1,2-diisohexadecanoylglycerol (14-methyl-pentadecanoyl, iso-C16) + Glycerol 3-phosphate → CMP + H+ + Phosphatidylglycerophosphate (14-methylpentadecanoyl, iso-C16) | cytosol | 2.7.8.5 | HMPREF1341_RS10890 or WP_002365382.1 | -
isohexadecanoyl-Phosphatidylglycerophosphate phosphohydrolase | H2O + Phosphatidylglycerophosphate (14-methylpentadecanoyl, iso-C16) → Phosphatidylglycerol (14-methylpentadecanoyl, iso-C16) + phosphate | cytosol | 3.1.3.27 | WP_010710809.1 | -
isoheptadecanoyl-glycerol-3-phosphate O-acyltransferase | Glycerol 3-phosphate + fa11coa, Iso-C17:0 CoA Isoheptadecanoyl-CoA → 1-isoheptadecanoyl-sn-glycerol 3-phosphate (15-methyl-hexadecanoyl, iso-C17) + CoA | cytosol | 2.3.1.15 | WP_002382346.1 or (HMPREF1341_RS18110 and HMPREF1341_RS10710) | -
isoheptadecanoyl-1-acylglycerol-3-phosphate O-acyltransferase | 1-isoheptadecanoyl-sn-glycerol 3-phosphate (15-methyl-hexadecanoyl, iso-C17) + fa11coa, Iso-C17:0 CoA Isoheptadecanoyl-CoA → CoA + 1,2-diisoheptadecanoyl-sn-glycerol 3-phosphate (15-methyl-hexadecanoyl, iso-C17) | cytosol | 2.3.1.51 | HMPREF1341_RS06110 or WP_002367188.1 | -
isoheptadecanoyl-phosphatidate cytidylyltransferase | CTP + H+ + 1,2-diisoheptadecanoyl-sn-glycerol 3-phosphate (15-methyl-hexadecanoyl, iso-C17) → CDP-1,2-diisoheptadecanoylglycerol (15-methyl-hexadecanoyl, iso-C17) + Diphosphate | cytosol | 2.7.7.41 | HMPREF1341_RS09770 or WP_002359680.1 | -
isoheptadecanoyl-CDPdiacylglycerolsn-glycerol-3-phosphate 3-phosphatidyltransferase | CDP-1,2-diisoheptadecanoylglycerol (15-methyl-hexadecanoyl, iso-C17) + Glycerol 3-phosphate → CMP + H+ + Phosphatidylglycerophosphate (15-methyl-hexadecanoyl, iso-C17) | cytosol | 2.7.8.5 | WP_002365382.1 or HMPREF1341_RS10890 | -
isoheptadecanoyl-Phosphatidylglycerophosphate phosphohydrolase | H2O + Phosphatidylglycerophosphate (15-methyl-hexadecanoyl, iso-C17) → Phosphatidylglycerol (15-methyl-hexadecanoyl, iso-C17) + phosphate | cytosol | 3.1.3.27 | WP_010710809.1 | -
isoheptadecanoyl-CDPdiacylglycerol-serine O-phosphatidyltransferase | CDP-1,2-diisoheptadecanoylglycerol (15-methyl-hexadecanoyl, iso-C17) + L-serine → CMP + H+ + Phosphatidylserine (15-methyl-hexadecanoyl, iso-C17) | cytosol | 2.7.8.8 | - | -
isoheptadecanoyl-phosphatidylserine decarboxylase | H+ + Phosphatidylserine (15-methyl-hexadecanoyl, iso-C17) → CO2 + Phosphatidylethanolamine (15-methyl-hexadecanoyl, iso-C17) | cytosol | 4.1.1.65 | - | -
isoheptadecanoyl-phosphatidic acid phosphatase | H2O + 1,2-diisoheptadecanoyl-sn-glycerol 3-phosphate (15-methyl-hexadecanoyl, iso-C17) → 1,2-Diisoheptadecanoyl-sn-glycerol + phosphate | cytosol | 3.1.3.4 | - | -
isoheptadecanoyl-Diacylglycerol kinase | 1,2-Diisoheptadecanoyl-sn-glycerol + ATP → ADP + H+ + 1,2-diisoheptadecanoyl-sn-glycerol 3-phosphate (15-methyl-hexadecanoyl, iso-C17) | cytosol | 2.7.1.107 | HMPREF1341_RS09365 or WP_002356498.1 or WP_002383001.1 or WP_002383476.1 | -
glycerol-3-phosphate cytidylyltransferase | CTP + Glycerol 3-phosphate + H+ → CDPglycerol + Diphosphate | cytosol | 2.7.7.39 | WP_010715108.1 or HMPREF1341_RS14845 | -
Glycerol-3-Phosphate Dehydrogenase (NAD) | Glycerol 3-phosphate + NAD+ ⇌ Dihydroxyacetone phosphate + H+ + NADH | cytosol | 1.1.1.94 | HMPREF1341_RS17610 or HMPREF1341_RS17610 | -
Alkaline Phosphatase | Dihydroxyacetone phosphate + H2O → glycerone + phosphate | cytosol | 3.1.3.1 | HMPREF1341_RS07920 or WP_002361977.1 or WP_010715449.1 | -
glycerol-3-phosphate dehydrogenase (NADP) | Glycerol 3-phosphate + NADP+ → Dihydroxyacetone phosphate + H+ + NADPH | cytosol | 1.1.1.94 | HMPREF1341_RS17610 or HMPREF1341_RS17610 | -
glycerol 3 phosphate oxidase | Glycerol 3-phosphate + O2 → Dihydroxyacetone phosphate + Hydrogen peroxide | cytosol | 1.1.3.21 | HMPREF1341_RS06630 or WP_002379559.1 | -
Glycerophosphodiester glycerophosphohydrolase | Glycerophosphodiester + H2O ⇌ Glycerol 3-phosphate + H+ + alcohol | cytosol | - | WP_002382728.1 | -
CTP:D-fructose-6-phosphate 1-phosphotransferase | CTP + D-Fructose 6-phosphate ⇌ CDP + D-Fructose 1,6-bisphosphate + H+ | cytosol | - | HMPREF1341_RS06750 | -
diacylglycerol kinase (n-C12:0) | 1,2-Diacyl-sn-glycerol (didodecanoyl, n-C12:0) + ATP → ADP + H+ + 1,2-didodecanoyl-sn-glycerol 3-phosphate | cytosol | 2.7.1.107 | WP_002356498.1 or WP_002383001.1 or WP_002383476.1 or HMPREF1341_RS09365 | -
diacylglycerol kinase (n-C14:0) | 1,2-Diacyl-sn-glycerol (ditetradecanoyl, n-C14:0) + ATP → ADP + H+ + 1,2-ditetradecanoyl-sn-glycerol 3-phosphate | cytosol | 2.7.1.107 | HMPREF1341_RS09365 or WP_002383476.1 or WP_002356498.1 or WP_002383001.1 | -
diacylglycerol kinase (n-C14:1) | 1,2-Diacyl-sn-glycerol (ditetradec-7-enoyl, n-C14:1) + ATP → ADP + H+ + 1,2-ditetradec-7-enoyl-sn-glycerol 3-phosphate | cytosol | 2.7.1.107 | WP_002383476.1 or WP_002383001.1 or WP_002356498.1 or HMPREF1341_RS09365 | -
diacylglycerol kinase (n-C16:0) | 1,2-Diacyl-sn-glycerol (dihexadecanoyl, n-C16:0) + ATP → ADP + H+ + 1,2-dihexadecanoyl-sn-glycerol 3-phosphate | cytosol | 2.7.1.107 | HMPREF1341_RS09365 or WP_002383476.1 or WP_002383001.1 or WP_002356498.1 | -
diacylglycerol kinase (n-C16:1) | 1,2-Diacyl-sn-glycerol (dihexadec-9-enoyl, n-C16:1) + ATP → ADP + H+ + 1,2-dihexadec-9-enoyl-sn-glycerol 3-phosphate | cytosol | 2.7.1.107 | HMPREF1341_RS09365 or WP_002383001.1 or WP_002356498.1 or WP_002383476.1 | -
diacylglycerol kinase (n-C18:1) | 1,2-Diacyl-sn-glycerol (dioctadec-11-enoyl, n-C18:1) + ATP → ADP + H+ + 1,2-dioctadec-11-enoyl-sn-glycerol 3-phosphate | cytosol | 2.7.1.107 | HMPREF1341_RS09365 or WP_002356498.1 or WP_002383001.1 or WP_002383476.1 | -
Ethanolamine-Phosphate Cytidylyltransferase | (2-Aminoethyl)phosphonate + CTP + H+ → CMP-2-aminoethylphosphonate + Diphosphate | cytosol | 2.7.7.14 | HMPREF1341_RS19225 | -
Glycerol 1,2-cyclic phosphate 2-glycerophosphohydrolase | Glycerol 1,2-cyclic phosphate + H2O ⇌ DL-Glyceryl 1-phosphate | cytosol | - | WP_002382728.1 | -
Glycerophosphodiester Phosphodiesterase (Glycerophosphocholine) | sn-Glycero-3-phosphocholine + H2O → Choline + Glycerol 3-phosphate + H+ | cytosol | 3.1.4.2, 3.1.4.46 | (HMPREF1341_RS09600 or WP_002383030.1 or HMPREF1341_RS16445 or WP_002369211.1 or HMPREF1341_RS06525 or WP_002379601.1 or HMPREF1341_RS05395) or WP_002382728.1 | -
Choline dehydrogenase (NADP) | Choline + NADP+ ⇌ betaine aldehyde + H+ + NADPH | cytosol | - | WP_002359028.1 or HMPREF1341_RS18140 or HMPREF1341_RS07400 or WP_002382342.1 or HMPREF1341_RS17245 | -
Choline Kinase | ATP + Choline → ADP + choline phosphate(1-) + H+ | cytosol | 2.7.1.32 | HMPREF1341_RS07420 or WP_002383342.1 | -
anteisopentadecanoyl-Diacylglycerol kinase | 1,2-Dianteisopentadecanoyl-sn-glycerol + ATP → ADP + H+ + 1,2-dianteisopentadecanoyl-sn-glycerol 3-phosphate (12-methyl-tetradecanoyl, anteiso-C15) | cytosol | 2.7.1.107 | HMPREF1341_RS09365 or WP_002383476.1 or WP_002383001.1 or WP_002356498.1 | -
isohexadecanoyl-Diacylglycerol kinase | 1,2-Diisohexadecanoyl-sn-glycerol + ATP → ADP + H+ + 1,2-diisohexadecanoyl-sn-glycerol 3-phosphate (14-methyl-pentadecanoyl, iso-C16) | cytosol | 2.7.1.107 | HMPREF1341_RS09365 or WP_002356498.1 or WP_002383001.1 or WP_002383476.1 | -
isopentadecanoyl-Diacylglycerol kinase | 1,2-Diisopentadecanoyl-sn-glycerol + ATP → ADP + H+ + 1,2-diisopentadecanoyl-sn-glycerol 3-phosphate (13-methyl-tetradecanoyl, iso-C15) | cytosol | 2.7.1.107 | HMPREF1341_RS09365 or WP_002383476.1 or WP_002383001.1 or WP_002356498.1 | -
isotetradecanoyl-Diacylglycerol kinase | 1,2-Diisotetradecanoyl-sn-glycerol + ATP → ADP + H+ + 1,2-diisotetradecanoyl-sn-glycerol 3-phosphate (12-methyl-tridecanoyl, iso-C14) | cytosol | 2.7.1.107 | HMPREF1341_RS09365 or WP_002383476.1 or WP_002383001.1 or WP_002356498.1 | -
Lysolecithin 2,3-acylmutase | 2-Acyl-Sn-Glycero-3-Phosphocholine ⇌ lysophosphatidylcholine | cytosol | - | HMPREF1341_RS07080 or HMPREF1341_RS05355 or HMPREF1341_RS09425 or WP_002356936.1 | -
Lysophospholipase L1 (2-acylglycerophosphoethanolamine, n-C12:0) | 1-Acyl-sn-glycero-3-phosphoethanolamine (n-C12:0) + H2O → laurate + sn-Glycero-3-phosphoethanolamine + H+ | cytosol | 3.1.1.5 | HMPREF1341_RS11930 | -
Glycerophosphodiester phosphodiesterase (Glycerophosphoethanolamine) | sn-Glycero-3-phosphoethanolamine + H2O → Ethanolamine + Glycerol 3-phosphate + H+ | cytosol | 3.1.4.46 | (HMPREF1341_RS05395 or WP_002369211.1 or WP_002379601.1 or HMPREF1341_RS06525 or HMPREF1341_RS16445 or WP_002383030.1 or HMPREF1341_RS09600) or WP_002382728.1 | -
Lysophospholipase L1 (2-acylglycerophosphoethanolamine, n-C14:0) | 1-Acyl-sn-glycero-3-phosphoethanolamine (n-C14:0) + H2O → sn-Glycero-3-phosphoethanolamine + H+ + tetradecanoate (n-C14:0) | cytosol | 3.1.1.5 | HMPREF1341_RS11930 | -
Lysophospholipase L1 (2-acylglycerophosphoethanolamine, n-C14:1) | 1-Acyl-sn-glycero-3-phosphoethanolamine (n-C14:1) + H2O → sn-Glycero-3-phosphoethanolamine + H+ + tetradecenoate (n-C14:1) | cytosol | 3.1.1.5 | HMPREF1341_RS11930 | -
Lysophospholipase L1 (2-acylglycerophosphoethanolamine, n-C16:0) | 1-Acyl-sn-glycero-3-phosphoethanolamine (n-C16:0) + H2O → sn-Glycero-3-phosphoethanolamine + H+ + Hexadecanoate (n-C16:0) | cytosol | 3.1.1.5 | HMPREF1341_RS11930 | -
Lysophospholipase L1 (2-acylglycerophosphoethanolamine, n-C16:1) | 1-Acyl-sn-glycero-3-phosphoethanolamine (n-C16:1) + H2O → sn-Glycero-3-phosphoethanolamine + H+ + Hexadecenoate (n-C16:1) | cytosol | 3.1.1.5 | HMPREF1341_RS11930 | -
Lysophospholipase L1 (2-acylglycerophosphoethanolamine, n-C18:0) | 1-Acyl-sn-glycero-3-phosphoethanolamine (n-C18:0) + H2O → sn-Glycero-3-phosphoethanolamine + H+ + octadecanoate (n-C18:0) | cytosol | 3.1.1.5 | HMPREF1341_RS11930 | -
Lysophospholipase L1 (2-acylglycerophosphoethanolamine, n-C18:1) | 1-Acyl-sn-glycero-3-phosphoethanolamine (n-C18:1) + H2O → sn-Glycero-3-phosphoethanolamine + H+ + octadecenoate (n-C18:1) | cytosol | 3.1.1.5 | HMPREF1341_RS11930 | -
Lysophospholipase L1 (2-acylglycerophosphoglycerol, n-C12:0) | 1-Acyl-sn-glycero-3-phosphoglycerol (n-C12:0) + H2O → laurate + Glycerophosphoglycerol + H+ | cytosol | 3.1.1.5 | HMPREF1341_RS11930 | -
Glycerophosphodiester phosphodiesterase (Glycerophosphoglycerol) | Glycerophosphoglycerol + H2O → Glycerol 3-phosphate + Glycerol + H+ | cytosol | 3.1.4.46 | HMPREF1341_RS09600 or WP_002383030.1 or HMPREF1341_RS16445 or HMPREF1341_RS06525 or WP_002369211.1 or WP_002379601.1 or HMPREF1341_RS05395 | -
Lysophospholipase L1 (2-acylglycerophosphoglycerol, n-C14:0) | 1-Acyl-sn-glycero-3-phosphoglycerol (n-C14:0) + H2O → Glycerophosphoglycerol + H+ + tetradecanoate (n-C14:0) | cytosol | 3.1.1.5 | HMPREF1341_RS11930 | -
Lysophospholipase L1 (2-acylglycerophosphoglycerol, n-C14:1) | 1-Acyl-sn-glycero-3-phosphoglycerol (n-C14:1) + H2O → Glycerophosphoglycerol + H+ + tetradecenoate (n-C14:1) | cytosol | 3.1.1.5 | HMPREF1341_RS11930 | -
Lysophospholipase L1 (2-acylglycerophosphoglycerol, n-C16:0) | 1-Acyl-sn-glycero-3-phosphoglycerol (n-C16:0) + H2O → Glycerophosphoglycerol + H+ + Hexadecanoate (n-C16:0) | cytosol | 3.1.1.5 | HMPREF1341_RS11930 | -
Lysophospholipase L1 (2-acylglycerophosphoglycerol, n-C16:1) | 1-Acyl-sn-glycero-3-phosphoglycerol (n-C16:1) + H2O → Glycerophosphoglycerol + H+ + Hexadecenoate (n-C16:1) | cytosol | 3.1.1.5 | HMPREF1341_RS11930 | -
Lysophospholipase L1 (2-acylglycerophosphoglycerol, n-C18:0) | 1-Acyl-sn-glycero-3-phosphoglycerol (n-C18:0) + H2O → Glycerophosphoglycerol + H+ + octadecanoate (n-C18:0) | cytosol | 3.1.1.5 | HMPREF1341_RS11930 | -
Lysophospholipase L1 (2-acylglycerophosphoglycerol, n-C18:1) | 1-Acyl-sn-glycero-3-phosphoglycerol (n-C18:1) + H2O → Glycerophosphoglycerol + H+ + octadecenoate (n-C18:1) | cytosol | 3.1.1.5 | HMPREF1341_RS11930 | -
Lysophospholipase L2 (2-acylglycerophosphotidate, n-C12:0) | 2-dodecanoyl-sn-glycerol 3-phosphate + H2O → laurate + Glycerol 3-phosphate + 2 H+ | cytosol | 3.1.1.5 | HMPREF1341_RS11930 | -
Lysophospholipase L2 (2-acylglycerophosphotidate, n-C14:0) | 2-tetradecanoyl-sn-glycerol 3-phosphate + H2O → Glycerol 3-phosphate + 2 H+ + tetradecanoate (n-C14:0) | cytosol | 3.1.1.5 | HMPREF1341_RS11930 | -
Lysophospholipase L2 (2-acylglycerophosphotidate, n-C14:1) | 2-tetradec-7-enoyl-sn-glycerol 3-phosphate + H2O → Glycerol 3-phosphate + 2 H+ + tetradecenoate (n-C14:1) | cytosol | 3.1.1.5 | HMPREF1341_RS11930 | -
Lysophospholipase L2 (2-acylglycerophosphotidate, n-C16:0) | 2-hexadecanoyl-sn-glycerol 3-phosphate + H2O → Glycerol 3-phosphate + 2 H+ + Hexadecanoate (n-C16:0) | cytosol | 3.1.1.5 | HMPREF1341_RS11930 | -
Lysophospholipase L2 (2-acylglycerophosphotidate, n-C16:1) | 2-hexadec-9-enoyl-sn-glycerol 3-phosphate + H2O → Glycerol 3-phosphate + 2 H+ + Hexadecenoate (n-C16:1) | cytosol | 3.1.1.5 | HMPREF1341_RS11930 | -
Lysophospholipase L2 (2-acylglycerophosphotidate, n-C18:0) | 2-octadecanoyl-sn-glycerol 3-phosphate + H2O → Glycerol 3-phosphate + 2 H+ + octadecanoate (n-C18:0) | cytosol | 3.1.1.5 | HMPREF1341_RS11930 | -
Lysophospholipase L2 (2-acylglycerophosphotidate, n-C18:1) | 2-octadec-11-enoyl-sn-glycerol 3-phosphate + H2O → Glycerol 3-phosphate + 2 H+ + octadecenoate (n-C18:1) | cytosol | 3.1.1.5 | HMPREF1341_RS11930 | -
Lysophospholipase L2 (2-acylglycerophosphoethanolamine, n-C12:0) | 2-Acyl-sn-glycero-3-phosphoethanolamine (n-C12:0) + H2O → laurate + sn-Glycero-3-phosphoethanolamine + H+ | cytosol | 3.1.1.5 | HMPREF1341_RS11930 | -
Lysophospholipase L2 (2-acylglycerophosphoethanolamine, n-C14:0) | 2-Acyl-sn-glycero-3-phosphoethanolamine (n-C14:0) + H2O → sn-Glycero-3-phosphoethanolamine + H+ + tetradecanoate (n-C14:0) | cytosol | 3.1.1.5 | HMPREF1341_RS11930 | -
Lysophospholipase L2 (2-acylglycerophosphoethanolamine, n-C14:1) | 2-Acyl-sn-glycero-3-phosphoethanolamine (n-C14:1) + H2O → sn-Glycero-3-phosphoethanolamine + H+ + tetradecenoate (n-C14:1) | cytosol | 3.1.1.5 | HMPREF1341_RS11930 | -
Lysophospholipase L2 (2-acylglycerophosphoethanolamine, n-C16:0) | 2-Acyl-sn-glycero-3-phosphoethanolamine (n-C16:0) + H2O → sn-Glycero-3-phosphoethanolamine + H+ + Hexadecanoate (n-C16:0) | cytosol | 3.1.1.5 | HMPREF1341_RS11930 | -
Lysophospholipase L2 (2-acylglycerophosphoethanolamine, n-C16:1) | 2-Acyl-sn-glycero-3-phosphoethanolamine (n-C16:1) + H2O → sn-Glycero-3-phosphoethanolamine + H+ + Hexadecenoate (n-C16:1) | cytosol | 3.1.1.5 | HMPREF1341_RS11930 | -
Lysophospholipase L2 (2-acylglycerophosphoethanolamine, n-C18:0) | 2-Acyl-sn-glycero-3-phosphoethanolamine (n-C18:0) + H2O → sn-Glycero-3-phosphoethanolamine + H+ + octadecanoate (n-C18:0) | cytosol | 3.1.1.5 | HMPREF1341_RS11930 | -
Lysophospholipase L2 (2-acylglycerophosphoethanolamine, n-C18:1) | 2-Acyl-sn-glycero-3-phosphoethanolamine (n-C18:1) + H2O → sn-Glycero-3-phosphoethanolamine + H+ + octadecenoate (n-C18:1) | cytosol | 3.1.1.5 | HMPREF1341_RS11930 | -
Lysophospholipase L2 (2-acylglycerophosphoglycerol, n-C12:0) | 2-Acyl-sn-glycero-3-phosphoglycerol (n-C12:0) + H2O → laurate + Glycerophosphoglycerol + H+ | cytosol | 3.1.1.5 | HMPREF1341_RS11930 | -
Lysophospholipase L2 (2-acylglycerophosphoglycerol, n-C14:0) | 2-Acyl-sn-glycero-3-phosphoglycerol (n-C14:0) + H2O → Glycerophosphoglycerol + H+ + tetradecanoate (n-C14:0) | cytosol | 3.1.1.5 | HMPREF1341_RS11930 | -
Lysophospholipase L2 (2-acylglycerophosphoglycerol, n-C14:1) | 2-Acyl-sn-glycero-3-phosphoglycerol (n-C14:1) + H2O → Glycerophosphoglycerol + H+ + tetradecenoate (n-C14:1) | cytosol | 3.1.1.5 | HMPREF1341_RS11930 | -
Lysophospholipase L2 (2-acylglycerophosphoglycerol, n-C16:0) | 2-Acyl-sn-glycero-3-phosphoglycerol (n-C16:0) + H2O → Glycerophosphoglycerol + H+ + Hexadecanoate (n-C16:0) | cytosol | 3.1.1.5 | HMPREF1341_RS11930 | -
Lysophospholipase L2 (2-acylglycerophosphoglycerol, n-C16:1) | 2-Acyl-sn-glycero-3-phosphoglycerol (n-C16:1) + H2O → Glycerophosphoglycerol + H+ + Hexadecenoate (n-C16:1) | cytosol | 3.1.1.5 | HMPREF1341_RS11930 | -
Lysophospholipase L2 (2-acylglycerophosphoglycerol, n-C18:0) | 2-Acyl-sn-glycero-3-phosphoglycerol (n-C18:0) + H2O → Glycerophosphoglycerol + H+ + octadecanoate (n-C18:0) | cytosol | 3.1.1.5 | HMPREF1341_RS11930 | -
Lysophospholipase L2 (2-acylglycerophosphoglycerol, n-C18:1) | 2-Acyl-sn-glycero-3-phosphoglycerol (n-C18:1) + H2O → Glycerophosphoglycerol + H+ + octadecenoate (n-C18:1) | cytosol | 3.1.1.5 | HMPREF1341_RS11930 | -
CTP:N-methylethanolamine-phosphate cytidylyltransferase | N-methylethanolaminium phosphate(1-) + CTP + H+ ⇌ CDP-N-methylethanolamine + Diphosphate | cytosol | - | WP_002379609.1 or WP_002380521.1 or HMPREF1341_RS05440 | -
Phosphoethanolamine Cytidyltransferase | CTP + O-phosphonatoethanaminium(1-) + H+ → CDP-ethanolamine(1-) + Diphosphate | cytosol | 2.7.7.14 | HMPREF1341_RS19225 | -
Alkyl Acylglycerol Phosphoethanolamine Transferase | 1-alkyl 2-acylglycerol + CDP-ethanolamine(1-) + H+ → 1-alkyl 2-acylglycerol 3-phosphoethanolamine + CMP + H2O | cytosol | - | HMPREF1341_RS14690 or WP_002368238.1 | -